One subsystem of AGORA2 Bifidobacterium longum NCC2705, a genome-scale metabolic model of Bifidobacterium longum NCC2705, version 2.01: 8 reactions.

- glycochenodeoxycholate + Water -> chenodeoxycholate + Glycine + proton in the extracellular space. Glycochenodeoxycholate hydrolysis by bile salt hydrolase (EC 3.5.1.24), no gene assigned.
- glycocholate + Water -> Cholate + Glycine + proton in the extracellular space. Glycocholate hydrolysis by bile salt hydrolase (EC 3.5.1.24), no gene assigned.
- Glycodeoxycholic Acid + Water -> deoxycholic acid + Glycine + proton in the extracellular space. Glycodeoxycholate hydrolysis by bile salt hydrolase (EC 3.5.1.24), no gene assigned.
- glycolithocholate + Water -> lithocholate + Glycine in the extracellular space. Glycolithocholate hydrolysis by bile salt hydrolase (EC 3.5.1.24), no gene assigned.
- Water + taurochenodeoxycholate -> chenodeoxycholate + proton + Taurine in the extracellular space. Taurochenodeoxycholate hydrolysis by bile salt hydrolase (EC 3.5.1.24, EC 3.5.1.74), no gene assigned.
- Water + taurocholate -> Cholate + proton + Taurine in the extracellular space. Taurocholate hydrolysis by bile salt hydrolase (EC 3.5.1.24), no gene assigned.
- Water + Taurodeoxycholic acid -> deoxycholic acid + Taurine in the extracellular space. Taurodeoxycholate hydrolysis by bile salt hydrolase (EC 3.5.1.24), no gene assigned.
- taurolithocholate + Water -> lithocholate + Taurine in the extracellular space. Taurolithocholate hydrolysis by bile salt hydrolase (EC 3.5.1.24), no gene assigned.

Subsystem: Bile acid metabolism